AGORA2 Enterococcus faecium UC7251: Exchange/demand reaction
Organism: Enterococcus faecium UC7251
167 reactions and 129 genes.

- ATP + H2O => ADP + H+ + phosphate in the cytosol. Demand for ATP, Cytosolic, no gene assigned.
- => DNA replication in the cytosol. DNA replication, encoded by L234_RS10645 and L234_RS09595 and (L234_RS03020 or L234_RS00600 or L234_RS12165) and unknown gene and L234_RS01835 and L234_RS04260 and L234_RS09200 and L234_RS09195 and L234_RS10475 and (WP_002296973.1 or L234_RS10405) and L234_RS10650 and (L234_RS09600 or L234_RS08585) and (L234_RS10600 or WP_002288411.1) and L234_RS09320 and L234_RS03405 and (WP_002325156.1 or L234_RS09175) and L234_RS02360 and L234_RS10410 and (L234_RS09180 or gyrB [WP_002288364.1]) and (L234_RS09165 or WP_010731121.1 or ssb [WP_002288368.1] or L234_RS08750) and (dnaG [WP_002289497.1] or L234_RS10370) and L234_RS01860 and unknown gene.
- => Protein biosynthesis in the cytosol. Protein biosynthesis, encoded by L234_RS01985 and L234_RS03650 and L234_RS03665 and (WP_033582016.1 or L234_RS02245) and L234_RS09205 and L234_RS09150 and L234_RS03600 and L234_RS03640 and L234_RS03635 and L234_RS07940 and (L234_RS03595 or L234_RS07780) and L234_RS09085 and L234_RS12985 and L234_RS06490 and L234_RS03605 and L234_RS06485 and L234_RS03585 and L234_RS07530 and L234_RS01125 and unknown gene and L234_RS01995 and L234_RS12935 and L234_RS03590 and L234_RS11975 and L234_RS05195 and L234_RS11985 and L234_RS09580 and L234_RS09080 and L234_RS01660 and L234_RS01115 and L234_RS07945 and L234_RS03615 and L234_RS03685 and L234_RS06495 and L234_RS11425 and L234_RS12980 and L234_RS04140 and L234_RS01775 and L234_RS12205 and L234_RS09160 and L234_RS09590 and L234_RS03200 and L234_RS05290 and L234_RS03465 and L234_RS03680 and L234_RS09170 and L234_RS09585 and L234_RS03660 and L234_RS06830 and L234_RS01545 and L234_RS03525 and L234_RS03565 and L234_RS03540 and L234_RS00660 and L234_RS03580 and L234_RS01120 and L234_RS02220 and L234_RS07670 and L234_RS03620 and L234_RS03630 and L234_RS03545 and L234_RS03570 and L234_RS01570 and L234_RS09275 and L234_RS02170 and L234_RS12140 and L234_RS03655 and L234_RS03535 and (WP_002301208.1 or L234_RS02350) and L234_RS03610 and L234_RS03625 and L234_RS03575 and L234_RS00900 and L234_RS03645 and L234_RS00905 and (L234_RS01075 or L234_RS02435) and L234_RS00640.
- => RNA transcription in the cytosol. RNA transcription, encoded by (L234_RS10375 or rpoD [WP_002289498.1]) and L234_RS07105 and unknown gene and (L234_RS09980 or L234_RS08930 or L234_RS03340) and L234_RS01565 and L234_RS00590 and L234_RS08935 and unknown gene and (rnpA [WP_002295255.1] or L234_RS09210) and (rnc [WP_002287896.1] or E6A31_RS12735 [WP_002293091.1] or L234_RS03410) and L234_RS03530 and L234_RS10505 and L234_RS07110.
Boundary reactions, cytosol, leaves the system: 2-(Hydroxymethyl)phenol; 4-Hydroxy-benzyl alcohol; 5-deoxyribose; Hydroquinone; Sodium; teichuronic acid (GlcA + GalNac, 45 repeating unit).
Boundary reactions, cytosol, both ways: 4,5-dihydroxy-2,3-pentanedione; Produced biomass; Peptidoglycan polymer (n-1 subunits).
Boundary reactions, extracellular space, both ways: 1,2-Diacyl-sn-glycerol (dioctadecanoyl, n-C18:0); 1,5-Diaminopentane; 2-Oxobutanoate; L-dopa; 4-Aminobutanoate; 4-Amino-5-hydroxymethyl-2-methylpyrimidine; 7-Aminoclonazepam; chenodeoxycholate; Acetate; Acetaldehyde; N-acetyl-D-glucosamine; (R)-Acetoin; Adenosine; Adenosylcobalamin; D-alanine; L-alanine; L-alanyl-L-aspartate; L-alanyl-L-glutamine; L-alanyl-L-glutamate; L-alanylglycine; L-alanyl-L-histidine; L-alanyl-L-leucine; L-alanyl-L-threonine; 7-Amino Nitrozepam; L-arabinose; Arabinotriose; Arbutin; L-arginine; Arsenobetaine; (R)-3-hydroxybutyrate; Biotin; calcium(2+); Cadmium; cellobiose; L-cysteinylglycine; Chloramphenicol; Choline; Cholate; Choline sulfate; Chloride; Carbon dioxide; Co2+; L-Carnitine; crotonobetaine; Cu2+; Clonazepam; deoxycholic acid; Dextrin; Gemcitabine; 2,2-Difluorodeoxyuridine; glycochenodeoxycholate; 1,4-Dihydroxy-2-naphthoate; Dopamine; 2-deoxy-D-ribose; Ethanol; Fe2+; Fe3+; Ferrichrome; Folate; Formate; D-Fructose; D-Galactose; galactitol; D-Glucosamine; gamma-butyrobetaine; glycocholate; D-glucose; L-glutamine; L-glutamate; Glycine; Glycyl-L-asparagine; Glycyl-L-aspartate; glycine betaine; Glycerol; Gly-Cys; Glycyl-L-glutamine; Glycyl-L-glutamate; Glycylleucine; Glycyl-L-methionine; Glycylphenylalanine; Glycylproline; Glycyl-L-tyrosine; proton; Water; Hg2+; L-histidine; Hypoxanthine; L-isoleucine; potassium; Kestose (2 fru, 1 glc inulin-type fructo-oligosaccharide); Kestopentaose (4 fru, 1 glc inulin-type fructo-oligosaccharide); Kestotetraose (3 fru, 1 glc inulin-type fructo-oligosaccharide); L-lactate; Lactulose; Lactose; L-leucine; L-lysine; Maltose; Maltohexaose; maltotriose; D-Mannose; mannotriose (beta-1,4); D-Methionine; L-methionine; L-methionyl-L-alanine; L-methionine-R-sulfoxide; L-Methionine Sulfoxide; magnesium; Mn2+; D-Mannitol; Menaquinone 7; Menaquinone 8; Sodium; Nicotinate; Nitrosochloramphenicol; Ammonium; Nitrite; Nitrazepam, Benzalin, Neozepam; O2; Ornithine; Lead; Protoheme; hydrogenphosphate; (R)-Pantothenate; L-proline; Putrescine; Ubiquinone-8; D-ribose; Riboflavin; Salicin; D-glucitol; D-serine; L-serine; Siroheme; sulfate; Spermidine; Stachyose; Succinate; Sucrose; Taurine; taurocholate; taurochenodeoxycholate; Taurodeoxycholic acid; Thiamin; L-threonine; Trehalose; L-tryptophan; Tyramine; L-tyrosine; uracil.
Boundary reactions, extracellular space, both ways: L-valine; Xanthine; aldehydo-D-xylose; Zinc.

Genes: L234_RS10645, L234_RS09595, L234_RS03020, L234_RS00600, L234_RS12165, L234_RS01835, L234_RS04260, L234_RS09200, L234_RS09195, L234_RS10475, WP_002296973.1, L234_RS10405, L234_RS10650, L234_RS09600, L234_RS08585, L234_RS10600, WP_002288411.1, L234_RS09320, L234_RS03405, WP_002325156.1, L234_RS09175, L234_RS02360, L234_RS10410, L234_RS09180, gyrB, L234_RS09165, WP_010731121.1, ssb, L234_RS08750, dnaG, L234_RS10370, L234_RS01860, L234_RS01985, L234_RS03650, L234_RS03665, WP_033582016.1, L234_RS02245, L234_RS09205, L234_RS09150, L234_RS03600, L234_RS03640, L234_RS03635, L234_RS07940, L234_RS03595, L234_RS07780, L234_RS09085, L234_RS12985, L234_RS06490, L234_RS03605, L234_RS06485, L234_RS03585, L234_RS07530, L234_RS01125, L234_RS01995, L234_RS12935, L234_RS03590, L234_RS11975, L234_RS05195, L234_RS11985, L234_RS09580, L234_RS09080, L234_RS01660, L234_RS01115, L234_RS07945, L234_RS03615, L234_RS03685, L234_RS06495, L234_RS11425, L234_RS12980, L234_RS04140, L234_RS01775, L234_RS12205, L234_RS09160, L234_RS09590, L234_RS03200, L234_RS05290, L234_RS03465, L234_RS03680, L234_RS09170, L234_RS09585, L234_RS03660, L234_RS06830, L234_RS01545, L234_RS03525, L234_RS03565, L234_RS03540, L234_RS00660, L234_RS03580, L234_RS01120, L234_RS02220, L234_RS07670, L234_RS03620, L234_RS03630, L234_RS03545, L234_RS03570, L234_RS01570, L234_RS09275, L234_RS02170, L234_RS12140, L234_RS03655, L234_RS03535, WP_002301208.1, L234_RS02350, L234_RS03610, L234_RS03625, L234_RS03575, L234_RS00900, L234_RS03645, L234_RS00905, L234_RS01075, L234_RS02435, L234_RS00640, L234_RS10375, rpoD, L234_RS07105, L234_RS09980, L234_RS08930, L234_RS03340, L234_RS01565, L234_RS00590, L234_RS08935, rnpA, L234_RS09210, rnc, E6A31_RS12735, L234_RS03410, L234_RS03530, L234_RS10505, L234_RS07110